Cardiolipin Biosynthesis CL(15:0/i-17:0/i-22:0/23:0) (SMP0223317)

Organism: Homo sapiens
Category: Metabolite Pathway / Metabolic

Description
Cardiolipin (CL) is an important component of the inner mitochondrial membrane where it constitutes about 20% of the total lipid composition. It is essential for the optimal function of numerous enzymes that are involved in mitochondrial energy metabolism (Wikipedia). Cardiolipin biosynthesis occurs mainly in the mitochondria, but there also exists an alternative synthesis route for CDP-diacylglycerol that takes place in the endoplasmic reticulum. This second route may supplement this pathway. All membrane-localized enzymes are coloured dark green in the image. First, dihydroxyacetone phosphate (or glycerone phosphate) from glycolysis is used by the cytosolic enzyme glycerol-3-phosphate dehydrogenase [NAD(+)] to synthesize sn-glycerol 3-phosphate. Second, the mitochondrial outer membrane enzyme glycerol-3-phosphate acyltransferase esterifies an acyl-group to the sn-1 position of sn-glycerol 3-phosphate to form 1-acyl-sn-glycerol 3-phosphate (lysophosphatidic acid or LPA). Third, the enzyme 1-acyl-sn-glycerol-3-phosphate acyltransferase converts LPA into phosphatidic acid (PA or 1,2-diacyl-sn-glycerol 3-phosphate) by esterifying an acyl-group to the sn-2 position of the glycerol backbone. PA is then transferred to the inner mitochondrial membrane to continue cardiolipin synthesis. Fourth, magnesium-dependent phosphatidate cytidylyltransferase catalyzes the conversion of PA into CDP-diacylglycerol. Fifth, CDP-diacylglycerol--glycerol-3-phosphate 3-phosphatidyltransferase synthesizes phosphatidylglycerophosphate (PGP). Sixth, phosphatidylglycerophosphatase and protein-tyrosine phosphatase dephosphorylates PGP to form phosphatidylglycerol (PG). Last, cardiolipin synthase catalyzes the synthesis of cardiolipin by transferring a phosphatidyl group from a second CDP-diacylglycerol to PG. It requires a divalent metal cation cofactor.

Reactions among these elements
1. Dihydroxyacetone phosphate + NADH => Glycerol 3-phosphate + NAD; catalyst: Glycerol-3-phosphate dehydrogenase [NAD(+)], cytoplasmic (GPD1)
2. CDP-DG(15:0/15:0) + Glycerol 3-phosphate => PGP(15:0/15:0) + Cytidine monophosphate; catalyst: CDP-diacylglycerol--glycerol-3-phosphate 3-phosphatidyltransferase, mitochondrial

Proteins
Glycerol-3-phosphate dehydrogenase [NAD(+)], cytoplasmic (GPD1, P21695); 1-Acyl-sn-glycerol-3-phosphate acyltransferase epsilon (AGPAT5, Q9NUQ2); Phosphatidate cytidylyltransferase 2 (CDS2, O95674); CDP-diacylglycerol--glycerol-3-phosphate 3-phosphatidyltransferase, mitochondrial (PGS1, Q32NB8); Phosphatidylglycerophosphatase and protein-tyrosine phosphatase 1 (PTPMT1, Q8WUK0); Cardiolipin synthase (CRLS1, Q9UJA2); Glycerol-3-phosphate acyltransferase

Genes in the diagram
GPAM

Metabolites
CDP-DG(15:0/15:0); Coenzyme A; Cytidine monophosphate; Cytidine triphosphate; Dihydroxyacetone phosphate; Glycerol 3-phosphate; Hydrogen Ion; LysoPA(15:0/0:0); NAD; NADH; Oleoyl-CoA; PA(15:0/15:0); PG(16:0/16:0); PGP(15:0/15:0); Phosphate; Pyrophosphate; Tetradecanoyl-CoA ; Water

References
PMID 16678169, PMID 21173190, PMID 22409430, PMID 16460752, PMID 24549054, PMID 7772607, PMID 14702039, PMID 17974005